Organism: Caenorhabditis elegans
Category: Metabolic

Summary:
A triglyceride (TG, triacylglycerol, TAG, or triacylglyceride) is an ester derived from glycerol and three fatty acids. Triglycerides are the main constituents of body fat in humans and other animals, as well as vegetable fat (Wikipedia). De novo biosynthesis of triglycerides is also known as the phosphatidic acid pathway. All membrane-localized enzymes are coloured dark green in the image. First, dihydroxyacetone phosphate (or glycerone phosphate) from glycolysis is used by the cytoplasmic enzyme glycerol-3-phosphate dehydrogenase [NAD(+)] to synthesize sn-glycerol 3-phosphate. Second, the mitochondrial outer membrane enzyme glycerol-3-phosphate acyltransferase esterifies an acyl-group to the sn-1 position of sn-glycerol 3-phosphate to form 1-acyl-sn-glycerol 3-phosphate (lysophosphatidic acid or LPA). The next three steps are localized to the endoplasmic reticulum membrane. The enzyme 1-acyl-sn-glycerol-3-phosphate acyltransferase converts LPA into phosphatidic acid (1,2-diacyl-sn-glycerol 3-phosphate) by esterifying an acyl-group to the sn-2 position of the glycerol backbone. Next, phosphatidate phosphatase catalyzes the conversion of phosphatidic acid into diacylglycerol. Last, the enzyme diacylglycerol O-acyltransferase synthesizes triacylglycerol from diacylglycerol and a fatty acyl-CoA.

Proteins:
Probable glycerol-3-phosphate dehydrogenase 2 (gpdh-2, P34517); O-acyltransferase (mboa-2, Q9NCE1); LiPIN (Mammalian lipodystrophy associated) homolog (lpin-1, Q9XXT5); Putative 1-acyl-sn-glycerol-3-phosphate acyltransferase acl-1 (acl-1, Q93841); Probable glycerol-3-phosphate acyltransferase, mitochondrial (acl-6, Q22949)

Metabolites:
Arachidonyl-CoA; Coenzyme A; DG(16:1(9Z)/18:1(11Z)/0:0); Dihydroxyacetone phosphate; Glycerol 3-phosphate; Hydrogen Ion; LPA(16:1(9Z)/0:0); NAD; NADH; PA(16:1(9Z)/18:1(11Z)); Palmitoleyl-CoA; Phosphate; TG(16:1(9Z)/18:1(11Z)/20:4(5Z,8Z,11Z,14Z)); Water; cis-Vaccenoyl-CoA

Reactions and transport:
1. NADH + Dihydroxyacetone phosphate + Hydrogen Ion => NAD + Glycerol 3-phosphate; enzyme: Glycerol-3-phosphate dehydrogenase [NAD(+)], cytoplasmic (gpdh-2)
2. Palmitoleyl-CoA + Glycerol 3-phosphate => Coenzyme A + LPA(16:1(9Z)/0:0); enzyme: Probable glycerol-3-phosphate acyltransferase, mitochondrial (acl-6)
3. Transport: LPA(16:1(9Z)/0:0) [Mitochondrial Outer Membrane] => LPA(16:1(9Z)/0:0) [Endoplasmic Reticulum Membrane]
4. LPA(16:1(9Z)/0:0) + cis-Vaccenoyl-CoA => Coenzyme A + PA(16:1(9Z)/18:1(11Z)); enzyme: Putative 1-acyl-sn-glycerol-3-phosphate acyltransferase acl-1 (acl-1)
5. PA(16:1(9Z)/18:1(11Z)) + Water => DG(16:1(9Z)/18:1(11Z)/0:0) + Phosphate; enzyme: LiPIN (Mammalian lipodystrophy associated) homolog (lpin-1)
6. Arachidonyl-CoA + DG(16:1(9Z)/18:1(11Z)/0:0) => Coenzyme A + TG(16:1(9Z)/18:1(11Z)/20:4(5Z,8Z,11Z,14Z)); enzyme: O-acyltransferase (mboa-2)

Linked pathways:
Glycolysis via Dihydroxyacetone phosphate

Pathway: De Novo Triacylglycerol Biosynthesis TG(16:1(9Z)/18:1(11Z)/20:4(5Z,8Z,11Z,14Z)) (SMP0085901, PW086920)